Reactions with no subsystem in Chlorobium phaeobacteroides DSM 266
Subsystem of EMBL GEMs Chlorobium phaeobacteroides DSM 266, a genome-scale metabolic model of Chlorobium phaeobacteroides DSM 266. It holds 13 reactions and 12 genes.

1. L-alanine dehydrogenase (ALAD_syn), EC 1.4.1.1
   H+ + NADH + Ammonium + Pyruvate → L-Alanine + H2O + NAD+  (cytosol)
   Genes: WP_011744781.1

2. Biomass reaction (Growth)
   0.000215957 10-Formyltetrahydrofolate + 0.497466 L-Alanine + 0.000215957 S-Adenosyl-L-methionine + 0.286451 L-Arginine + 0.233442 L-Asparagine + 0.233442 L-Aspartate + 52.4155 ATP + 0.00504062 Calcium + 0.00504062 Chloride + 0.000557809 CoA + 9.68419e-05 Co2+ + 0.129292 CTP + 0.000686609 Cu2+ + 0.0886878 L-Cysteine + 0.0253397 DATP + 0.0261638 DCTP + 0.0261638 DGTP + 0.0253397 DTTP + 0.000215957 FAD + 0.00650293 Fe2+ + 0.00756142 Fe3+ + 0.254849 L-Glutamine + 0.254849 L-Glutamate + 0.59329 Glycine + 0.208303 GTP + 47.0666 H2O + 0.0917461 L-Histidine + 0.281354 L-Isoleucine + 0.189029 Potassium + 0.436303 L-Leucine + 0.332324 L-Lysine + 0.148832 L-Methionine + 0.00840103 Magnesium + 0.000215957 5,10-Methylenetetrahydrofolate + 0.000669178 Mn2+ + 9.68419e-05 Menaquinol 8 + 0.00177318 NAD+ + 0.000432883 NADP+ + 0.179414 L-Phenylalanine + 0.214074 L-Proline + 0.000215957 Pyridoxal 5'-phosphate + 0.000215957 Riboflavin + 0.208977 L-Serine + 0.004201 Sulfate + 0.000215957 5,6,7,8-Tetrahydrofolate + 0.000215957 Thiamine diphosphate + 0.245675 L-Threonine + 0.0550478 L-Tryptophan + 0.133541 L-Tyrosine + 0.0968419 Undecaprenyl-diphospho-N-acetylmuramoyl-(N-acetylglucosamine)-L-ala-D-glu-meso-2,6-diaminopimeloyl-D-ala-D-ala + 0.139553 UTP + 0.409798 L-Valine + 0.000330231 Zinc → 52.2462 ADP + 52.2462 H+ + 52.242 Phosphate + 0.749462 Diphosphate  (cytosol)

3. Alcohol dehydrogenase (propanol) (ALCD3), EC 1.1.1.202
   NAD+ + 1-Propanol ⇌ H+ + NADH + Propanal  (cytosol)
   Genes: WP_011744878.1 or WP_011745347.1

4. Alcohol dehydrogenase (butanol) NADP depnedent (ALCD4y), EC 1.1.1, 1.1.1.-, 1.1.1.1
   NADP+ + Butanol → Butanal + H+ + NADPH  (cytosol)
   Genes: WP_011744878.1

5. Arsenate reductase (thioredoxin) (ASR2), EC 1.20.4.4
   Arsenate + Reduced thioredoxin → Arsenite + H2O + Oxidized thioredoxin  (cytosol)
   Genes: WP_011744356.1

6. 4 carboxymuconolactone decarboxylase (CMLDC), EC 4.1.1.44
   4-Carboxymuconolactone → CO2 + H+ + 5-Oxo-4,5-dihydrofuran-2-acetate  (cytosol)

7. Cystathionine b synthase (CYSTS_2)
   L-Homocysteine + L-Serine → H2O + L Cystathionine  (cytosol)

8. Cystathionine g lyase (CYSTGL_1)
   H2O + L Cystathionine → 2-Oxobutanoate + L-Cysteine + Ammonium  (cytosol)
   Genes: WP_041467176.1

9. NAD(P)H-flavin oxidoreductase (FLDO), EC 1.5.1.39
   Reduced FMN + NADP+ → FMN + H+ + NADPH  (cytosol)
   Genes: WP_011744675.1

10. Ferredoxin : nadp reductase (FRNDPR2r_1)
   H+ + NADH + 2 NADP+ + Ferredoxin (reduced form 4:2) → NAD+ + 2 NADPH + Ferredoxin (oxidized form 4:2)  (cytosol)
   Genes: WP_011744379.1

11. Acetohydroxy acid isomeroreductase (KARA1i), EC 1.1.1.86
   (S)-2-Acetolactate + H+ + NADPH → (R)-2,3-Dihydroxy-3-methylbutanoate + NADP+  (cytosol)
   Genes: WP_011744730.1

12. Nitrogenase (NIT1b_1)
   16 ATP + 16 H2O + 4 Ferredoxin (reduced form 4:2) + Nitrogen → 16 ADP + 6 H+ + H2 + 2 Ammonium + 16 Phosphate + 4 Ferredoxin (oxidized form 4:2)  (cytosol)
   Genes: WP_011744622.1 and WP_011744623.1 and WP_011744626.1

13. Phosphoglycerate kinase (PGK_1)
   3-Phospho-D-glyceroyl phosphate + ADP ⇌ 3-Phospho-D-glycerate + ATP  (cytosol)
   Genes: WP_015961245.1

Genes: WP_011744781.1, WP_011744878.1, WP_011745347.1, WP_011744356.1, WP_041467176.1, WP_011744675.1, WP_011744379.1, WP_011744730.1, WP_011744622.1, WP_011744623.1, WP_011744626.1, WP_015961245.1